One subsystem of GECKO model of TFA model of The Consensus Genome-Scale Metabolic Model of Yeast (SchubertP/DeleteriousGenes), a genome-scale metabolic model of Saccharomyces cerevisiae S288C: 79 reactions.

- AMP [nucleus] -> AMP [cytoplasm] + flux forward coupling for R_AMPtn [cytoplasm]. AMP transport, no gene assigned. MetaNetX MNXR95830.
- ATP [cytoplasm] -> ATP [nucleus] + flux forward coupling for R_ATPtn [cytoplasm]. ATP diffusion, no gene assigned. MetaNetX MNXR96140.
- CO2 [nucleus] -> CO2 [cytoplasm] + flux forward coupling for R_CO2tn [cytoplasm]. CO2 transport, no gene assigned. MetaNetX MNXR96810.
- CoA [cytoplasm] -> CoA [nucleus] + flux forward coupling for R_COAtn [cytoplasm]. coenzyme A transport, no gene assigned. MetaNetX MNXR96815.
- GDP [cytoplasm] -> GDP [nucleus] + flux forward coupling for R_GDPtn [cytoplasm]. GDP transport, no gene assigned. MetaNetX MNXR100096.
- hydrogen peroxide [cytoplasm] -> hydrogen peroxide [nucleus] + flux forward coupling for R_H2O2tn [cytoplasm]. hydrogen peroxide transport, no gene assigned. MetaNetX MNXR98640.
- H2O [cytoplasm] <-> H2O [nucleus]. water diffusion, no gene assigned. MetaNetX MNXR98641.
- H+ [cytoplasm] -> H+ [nucleus] + flux forward coupling for R_HMR_1095 [cytoplasm]. H+ diffusion, no gene assigned. MetaNetX MNXR100765.
- UDP [cytoplasm] -> UDP [nucleus] + flux forward coupling for R_UDPtn [cytoplasm]. UDP transport, no gene assigned. MetaNetX MNXR105076.
- myo-inositol 1,3,4,5,6-pentakisphosphate [cytoplasm] <-> myo-inositol 1,3,4,5,6-pentakisphosphate [nucleus]. 1D-myo-inositol 1,3,4,5,6-pentakisphosphate diffusion, no gene assigned. MetaNetX MNXR125284.
- H+ [cytoplasm] + polyphosphate [cytoplasm] <-> H+ [nucleus] + polyphosphate [nucleus]. polyphosphate transport, c-n, no gene assigned.
- ADP [cytoplasm] -> ADP [nucleus] + flux forward coupling for R_tx_adp_c2n [cytoplasm]. ADP transport, no gene assigned. MetaNetX MNXR95484.
- diglyceride (1-16:0, 2-16:1) [nucleus] <-> diglyceride (1-16:0, 2-16:1) [cytoplasm]. diglyceride (1-16:0, 2-16:1) transport, nucleus-cytoplasm, no gene assigned.
- diglyceride (1-16:0, 2-18:1) [nucleus] <-> diglyceride (1-16:0, 2-18:1) [cytoplasm]. diglyceride (1-16:0, 2-18:1) transport, nucleus-cytoplasm, no gene assigned.
- diglyceride (1-16:1, 2-16:1) [nucleus] <-> diglyceride (1-16:1, 2-16:1) [cytoplasm]. diglyceride (1-16:1, 2-16:1) transport, nucleus-cytoplasm, no gene assigned.
- diglyceride (1-16:1, 2-18:1) [nucleus] <-> diglyceride (1-16:1, 2-18:1) [cytoplasm]. diglyceride (1-16:1, 2-18:1) transport, nucleus-cytoplasm, no gene assigned.
- diglyceride (1-18:0, 2-16:1) [nucleus] <-> diglyceride (1-18:0, 2-16:1) [cytoplasm]. diglyceride (1-18:0, 2-16:1) transport, nucleus-cytoplasm, no gene assigned.
- diglyceride (1-18:0, 2-18:1) [nucleus] <-> diglyceride (1-18:0, 2-18:1) [cytoplasm]. diglyceride (1-18:0, 2-18:1) transport, nucleus-cytoplasm, no gene assigned.
- diglyceride (1-18:1, 2-16:1) [nucleus] <-> diglyceride (1-18:1, 2-16:1) [cytoplasm]. diglyceride (1-18:1, 2-16:1) transport, nucleus-cytoplasm, no gene assigned.
- diglyceride (1-18:1, 2-18:1) [nucleus] <-> diglyceride (1-18:1, 2-18:1) [cytoplasm]. diglyceride (1-18:1, 2-18:1) transport, nucleus-cytoplasm, no gene assigned.
- 1-phosphatidyl-1D-myo-inositol 4,5-bisphosphate (1-16:0, 2-16:1) [cytoplasm] -> 1-phosphatidyl-1D-myo-inositol 4,5-bisphosphate (1-16:0, 2-16:1) [nucleus]. 1-phosphatidyl-1D-myo-inositol 4,5-bisphosphate (1-16:0, 2-16:1) transport, nucleus-cytoplasm, no gene assigned.
- 1-phosphatidyl-1D-myo-inositol 4,5-bisphosphate (1-16:0, 2-18:1) [cytoplasm] -> 1-phosphatidyl-1D-myo-inositol 4,5-bisphosphate (1-16:0, 2-18:1) [nucleus]. 1-phosphatidyl-1D-myo-inositol 4,5-bisphosphate (1-16:0, 2-18:1) transport, nucleus-cytoplasm, no gene assigned.
- 1-phosphatidyl-1D-myo-inositol 4,5-bisphosphate (1-16:1, 2-16:1) [cytoplasm] -> 1-phosphatidyl-1D-myo-inositol 4,5-bisphosphate (1-16:1, 2-16:1) [nucleus]. 1-phosphatidyl-1D-myo-inositol 4,5-bisphosphate (1-16:1, 2-16:1) transport, nucleus-cytoplasm, no gene assigned.
- 1-phosphatidyl-1D-myo-inositol 4,5-bisphosphate (1-16:1, 2-18:1) [cytoplasm] -> 1-phosphatidyl-1D-myo-inositol 4,5-bisphosphate (1-16:1, 2-18:1) [nucleus]. 1-phosphatidyl-1D-myo-inositol 4,5-bisphosphate (1-16:1, 2-18:1) transport, nucleus-cytoplasm, no gene assigned.
- 1-phosphatidyl-1D-myo-inositol 4,5-bisphosphate (1-18:0, 2-16:1) [cytoplasm] -> 1-phosphatidyl-1D-myo-inositol 4,5-bisphosphate (1-18:0, 2-16:1) [nucleus]. 1-phosphatidyl-1D-myo-inositol 4,5-bisphosphate (1-18:0, 2-16:1) transport, nucleus-cytoplasm, no gene assigned.
- 1-phosphatidyl-1D-myo-inositol 4,5-bisphosphate (1-18:0, 2-18:1) [cytoplasm] -> 1-phosphatidyl-1D-myo-inositol 4,5-bisphosphate (1-18:0, 2-18:1) [nucleus]. 1-phosphatidyl-1D-myo-inositol 4,5-bisphosphate (1-18:0, 2-18:1) transport, nucleus-cytoplasm, no gene assigned.
- 1-phosphatidyl-1D-myo-inositol 4,5-bisphosphate (1-18:1, 2-16:1) [cytoplasm] -> 1-phosphatidyl-1D-myo-inositol 4,5-bisphosphate (1-18:1, 2-16:1) [nucleus]. 1-phosphatidyl-1D-myo-inositol 4,5-bisphosphate (1-18:1, 2-16:1) transport, nucleus-cytoplasm, no gene assigned.
- 1-phosphatidyl-1D-myo-inositol 4,5-bisphosphate (1-18:1, 2-18:1) [cytoplasm] -> 1-phosphatidyl-1D-myo-inositol 4,5-bisphosphate (1-18:1, 2-18:1) [nucleus]. 1-phosphatidyl-1D-myo-inositol 4,5-bisphosphate (1-18:1, 2-18:1) transport, nucleus-cytoplasm, no gene assigned.
- TRX1 disulphide [cytoplasm] <-> TRX1 disulphide [nucleus]. TRX1 disulphide transport, no gene assigned. MetaNetX MNXR104921.
- TRX1 [cytoplasm] <-> TRX1 [nucleus]. reduced thioredoxin transport, no gene assigned.
- AMP [cytoplasm] -> AMP [nucleus] + flux reverse coupling for R_AMPtn [cytoplasm]. AMP transport (rev), no gene assigned. MetaNetX MNXR95830.
- ATP [nucleus] -> ATP [cytoplasm] + flux reverse coupling for R_ATPtn [cytoplasm]. ATP diffusion (rev), no gene assigned. MetaNetX MNXR96140.
- CO2 [cytoplasm] -> CO2 [nucleus] + flux reverse coupling for R_CO2tn [cytoplasm]. CO2 transport (rev), no gene assigned. MetaNetX MNXR96810.
- CoA [nucleus] -> CoA [cytoplasm] + flux reverse coupling for R_COAtn [cytoplasm]. coenzyme A transport (rev), no gene assigned. MetaNetX MNXR96815.
- GDP [nucleus] -> GDP [cytoplasm] + flux reverse coupling for R_GDPtn [cytoplasm]. GDP transport (rev), no gene assigned. MetaNetX MNXR100096.
- hydrogen peroxide [nucleus] -> hydrogen peroxide [cytoplasm] + flux reverse coupling for R_H2O2tn [cytoplasm]. hydrogen peroxide transport (rev), no gene assigned. MetaNetX MNXR98640.
- H+ [nucleus] -> H+ [cytoplasm] + flux reverse coupling for R_HMR_1095 [cytoplasm]. H+ diffusion (rev), no gene assigned. MetaNetX MNXR100765.
- UDP [nucleus] -> UDP [cytoplasm] + flux reverse coupling for R_UDPtn [cytoplasm]. UDP transport (rev), no gene assigned. MetaNetX MNXR105076.
- ADP [nucleus] -> ADP [cytoplasm] + flux reverse coupling for R_tx_adp_c2n [cytoplasm]. ADP transport (rev), no gene assigned. MetaNetX MNXR95484.
- acetyl-CoA [cytoplasm] -> acetyl-CoA [nucleus] + flux forward coupling for R_ACCOAtn [cytoplasm]. acetyl-CoA transport, no gene assigned. MetaNetX MNXR95223.
- acetyl-CoA [nucleus] -> acetyl-CoA [cytoplasm] + flux reverse coupling for R_ACCOAtn [cytoplasm]. acetyl-CoA transport (rev), no gene assigned. MetaNetX MNXR95223.
- (R)-acetoin [cytoplasm] + H+ [cytoplasm] -> H+ [nucleus] + (R)-acetoin [nucleus] + flux forward coupling for R_ACTNt2r [cytoplasm]. (R)-acetoin transport, no gene assigned. MetaNetX MNXR95426.
- H+ [nucleus] + (R)-acetoin [nucleus] -> (R)-acetoin [cytoplasm] + H+ [cytoplasm] + flux reverse coupling for R_ACTNt2r [cytoplasm]. (R)-acetoin transport (rev), no gene assigned. MetaNetX MNXR95426.
- ADP-ribose [cytoplasm] -> ADP-ribose [nucleus] + flux forward coupling for R_ADPRIBt [cytoplasm]. ADP-ribose transport, no gene assigned. MetaNetX MNXR95481.
- ADP-ribose [nucleus] -> ADP-ribose [cytoplasm] + flux reverse coupling for R_ADPRIBt [cytoplasm]. ADP-ribose transport (rev), no gene assigned. MetaNetX MNXR95481.
- S-adenosyl-L-methionine [cytoplasm] -> S-adenosyl-L-methionine [nucleus] + flux forward coupling for R_AMETtn [cytoplasm]. S-adenosyl-L-methionine transport, no gene assigned. MetaNetX MNXR95809.
- S-adenosyl-L-methionine [nucleus] -> S-adenosyl-L-methionine [cytoplasm] + flux reverse coupling for R_AMETtn [cytoplasm]. S-adenosyl-L-methionine transport (rev), no gene assigned. MetaNetX MNXR95809.
- CDP [cytoplasm] -> CDP [nucleus] + flux forward coupling for R_CDPtn [cytoplasm]. CDP transport, no gene assigned. MetaNetX MNXR96562.
- CDP [nucleus] -> CDP [cytoplasm] + flux reverse coupling for R_CDPtn [cytoplasm]. CDP transport (rev), no gene assigned. MetaNetX MNXR96562.
- dADP [cytoplasm] -> dADP [nucleus] + flux forward coupling for R_DADPtn [cytoplasm]. dADP transport, no gene assigned. MetaNetX MNXR97082.
- dADP [nucleus] -> dADP [cytoplasm] + flux reverse coupling for R_DADPtn [cytoplasm]. dADP transport (rev), no gene assigned. MetaNetX MNXR97082.
- dCDP [cytoplasm] -> dCDP [nucleus] + flux forward coupling for R_DCDPtn [cytoplasm]. dCDP transport, no gene assigned. MetaNetX MNXR97182.
- dCDP [nucleus] -> dCDP [cytoplasm] + flux reverse coupling for R_DCDPtn [cytoplasm]. dCDP transport (rev), no gene assigned. MetaNetX MNXR97182.
- dGDP [cytoplasm] -> dGDP [nucleus] + flux forward coupling for R_DGDPtn [cytoplasm]. dGDP transport, no gene assigned. MetaNetX MNXR97314.
- dGDP [nucleus] -> dGDP [cytoplasm] + flux reverse coupling for R_DGDPtn [cytoplasm]. dGDP transport (rev), no gene assigned. MetaNetX MNXR97314.
- deamido-NAD(+) [cytoplasm] -> deamido-NAD(+) [nucleus] + flux forward coupling for R_DNADtn [cytoplasm]. deamino-NAD+ diffusion, no gene assigned. MetaNetX MNXR97625.
- deamido-NAD(+) [nucleus] -> deamido-NAD(+) [cytoplasm] + flux reverse coupling for R_DNADtn [cytoplasm]. deamino-NAD+ diffusion (rev), no gene assigned. MetaNetX MNXR97625.
- dUDP [cytoplasm] -> dUDP [nucleus] + flux forward coupling for R_DUDPtn [cytoplasm]. dUDP diffusion, no gene assigned. MetaNetX MNXR97812.
- dUDP [nucleus] -> dUDP [cytoplasm] + flux reverse coupling for R_DUDPtn [cytoplasm]. dUDP diffusion (rev), no gene assigned. MetaNetX MNXR97812.
- dUMP [cytoplasm] -> dUMP [nucleus] + flux forward coupling for R_DUMPtn [cytoplasm]. dUMP transport, no gene assigned. MetaNetX MNXR97813.
- dUMP [nucleus] -> dUMP [cytoplasm] + flux reverse coupling for R_DUMPtn [cytoplasm]. dUMP transport (rev), no gene assigned. MetaNetX MNXR97813.
- bicarbonate [cytoplasm] -> bicarbonate [nucleus] + flux forward coupling for R_HCO3tn [cytoplasm]. bicarbonate transport, no gene assigned. MetaNetX MNXR100484.
- bicarbonate [nucleus] -> bicarbonate [cytoplasm] + flux reverse coupling for R_HCO3tn [cytoplasm]. bicarbonate transport (rev), no gene assigned. MetaNetX MNXR100484.
- myo-inositol hexakisphosphate [cytoplasm] -> myo-inositol hexakisphosphate [nucleus] + flux forward coupling for R_MINOHPtn [cytoplasm]. inositol hexakisphosphate transport, no gene assigned. MetaNetX MNXR101585.
- myo-inositol hexakisphosphate [nucleus] -> myo-inositol hexakisphosphate [cytoplasm] + flux reverse coupling for R_MINOHPtn [cytoplasm]. inositol hexakisphosphate transport (rev), no gene assigned. MetaNetX MNXR101585.
- NMN [cytoplasm] -> NMN [nucleus] + flux forward coupling for R_NMNtn [cytoplasm]. NMN transport, no gene assigned. MetaNetX MNXR101972.
- NMN [nucleus] -> NMN [cytoplasm] + flux reverse coupling for R_NMNtn [cytoplasm]. NMN transport (rev), no gene assigned. MetaNetX MNXR101972.
- UMP [cytoplasm] -> UMP [nucleus] + flux forward coupling for R_UMPtn [cytoplasm]. UMP transport, no gene assigned. MetaNetX MNXR105127.
- UMP [nucleus] -> UMP [cytoplasm] + flux reverse coupling for R_UMPtn [cytoplasm]. UMP transport (rev), no gene assigned. MetaNetX MNXR105127.
- nicotinamide [cytoplasm] -> nicotinamide [nucleus] + flux forward coupling for R_r_1966 [cytoplasm]. nicotinamide diffusion, no gene assigned. MetaNetX MNXR101918.
- nicotinamide [nucleus] -> nicotinamide [cytoplasm] + flux reverse coupling for R_r_1966 [cytoplasm]. nicotinamide diffusion (rev), no gene assigned. MetaNetX MNXR101918.
- acetate [cytoplasm] -> acetate [nucleus] + flux forward coupling for R_tx_ac_c2n [cytoplasm]. acetate transport, no gene assigned. MetaNetX MNXR95431.
- acetate [nucleus] -> acetate [cytoplasm] + flux reverse coupling for R_tx_ac_c2n [cytoplasm]. acetate transport (rev), no gene assigned. MetaNetX MNXR95431.
- 2-oxoglutarate [cytoplasm] -> 2-oxoglutarate [nucleus] + flux forward coupling for R_tx_akg_c2n [cytoplasm]. 2-oxoglutarate transport, no gene assigned. MetaNetX MNXR95663.
- 2-oxoglutarate [nucleus] -> 2-oxoglutarate [cytoplasm] + flux reverse coupling for R_tx_akg_c2n [cytoplasm]. 2-oxoglutarate transport (rev), no gene assigned. MetaNetX MNXR95663.
- L-glutamine [cytoplasm] -> L-glutamine [nucleus] + flux forward coupling for R_tx_gln__L_c2n [cytoplasm]. L-glutamine transport, no gene assigned. MetaNetX MNXR100259.
- L-glutamine [nucleus] -> L-glutamine [cytoplasm] + flux reverse coupling for R_tx_gln__L_c2n [cytoplasm]. L-glutamine transport (rev), no gene assigned. MetaNetX MNXR100259.
- L-glutamate [cytoplasm] -> L-glutamate [nucleus] + flux forward coupling for R_tx_glu__L_c2n [cytoplasm]. L-glutamate transport, no gene assigned. MetaNetX MNXR100301.
- L-glutamate [nucleus] -> L-glutamate [cytoplasm] + flux reverse coupling for R_tx_glu__L_c2n [cytoplasm]. L-glutamate transport (rev), no gene assigned. MetaNetX MNXR100301.

Subsystem: Transport [c, n]